One subsystem of blankName (saracardoso/Metabolic_Models), a genome-scale metabolic model of Homo sapiens: 158 reactions and 114 genes.

- benzo[a]pyrene + H+ + NADPH + O2 → benzo[a]pyrene-9,10-oxide + H2O + NADP+ in the cytosol. MAR06992 (EC 1.14.14.1), encoded by CYP3A43 or CYP3A5 or CYP2C18 or CYP1B1 or CYP2C9 or CYP2C8 or CYP1A1 or CYP3A4 or CYP3A7 or CYP2C19 or CYP3A7-CYP3A51P.
- benzo[a]pyrene-9,10-oxide → 9-hydroxybenzo[a]pyrene in the cytosol. MAR06997, no gene assigned.
- 9-hydroxybenzo[a]pyrene + H+ + NADPH + O2 → 9-hydroxybenzo[a]pyrene-4,5-oxide + H2O + NADP+ in the cytosol. MAR07000 (EC 1.14.14.1), encoded by CYP3A43 or CYP3A5 or CYP2C18 or CYP1B1 or CYP2C9 or CYP2C8 or CYP1A1 or CYP3A4 or CYP3A7 or CYP2C19 or CYP3A7-CYP3A51P.
- benzo[a]pyrene-9,10-oxide + H2O → 2 H+ + Benzo[A]Pyrene-9,10-Diol in the cytosol. Microsomal Epoxide Hydrolase (EC 3.3.2.9), encoded by EPHX2.
- benzo[a]pyrene + H+ + NADPH + O2 → benzo[a]pyrene-7,8-oxide + H2O + NADP+ in the cytosol. MAR06993 (EC 1.14.14.1), encoded by CYP3A43 or CYP3A5 or CYP2C18 or CYP1B1 or CYP2C9 or CYP2C8 or CYP1A1 or CYP3A4 or CYP3A7 or CYP2C19 or CYP3A7-CYP3A51P.
- benzo[a]pyrene-7,8-oxide + H2O ⇌ benzo[a]pyrene-7,8-diol in the cytosol. MAR06996 (EC 3.3.2.9), encoded by EPHX1.
- benzo[a]pyrene-7,8-diol + GSH + H+ → 7,8-dihydro-7-hydroxy-8-S-glutathionyl-benzo[a]pyrene + H2O in the cytosol. MAR06998 (EC 2.5.1.18), encoded by MGST1 or GSTO2 or GSTP1 or MGST2 or GSTT2 or GSTM1 or GSTM5 or GSTM3 or MGST3 or GSTO1 or GSTM4 or GSTA4 or GSTA3 or GSTA5 or GSTK1 or GSTM2 or GSTA1 or GSTA2.
- benzo[a]pyrene-7,8-diol + H+ + NADPH + O2 → benzo[a]pyrene-7,8-dihydrodiol-9,10-oxide + H2O + NADP+ in the cytosol. MAR06999 (EC 1.14.14.1), encoded by CYP3A43 or CYP3A5 or CYP2C18 or CYP1B1 or CYP2C9 or CYP2C8 or CYP1A1 or CYP3A4 or CYP3A7 or CYP2C19 or CYP3A7-CYP3A51P.
- benzo[a]pyrene + H+ + NADPH + O2 → benzo[a]pyrene-4,5-oxide + H2O + NADP+ in the cytosol. MAR06994 (EC 1.14.14.1), encoded by CYP3A43 or CYP3A5 or CYP2C18 or CYP1B1 or CYP2C9 or CYP2C8 or CYP1A1 or CYP3A4 or CYP3A7 or CYP2C19 or CYP3A7-CYP3A51P.
- 4,5-dihydro-4-hydroxy-5-S-glutathionyl-benzo[a]pyrene ⇌ benzo[a]pyrene-4,5-oxide + GSH + H+ in the cytosol. MAR06995 (EC 2.5.1.18), encoded by MGST1 or GSTO2 or GSTP1 or MGST2 or GSTT2 or GSTM1 or GSTM5 or GSTM3 or MGST3 or GSTO1 or GSTM4 or GSTA4 or GSTA3 or GSTA5 or GSTK1 or GSTM2 or GSTA1 or GSTA2.
- benzo[a]pyrene-4,5-oxide + H2O → 2 H+ + Benzo[A]Pyrene-4,5-Diol in the cytosol. Microsomal Epoxide Hydrolase (EC 3.3.2.9), encoded by EPHX2.
- (1R,2S)-naphthalene 1,2-oxide + GSH → (1R)-hydroxy-(2R)-glutathionyl-1,2-dihydronaphthalene + H+ in the cytosol. MAR07003 (EC 2.5.1.18), encoded by MGST1 or GSTO2 or GSTP1 or MGST2 or GSTT2 or GSTM1 or GSTM5 or GSTM3 or MGST3 or GSTO1 or GSTM4 or GSTA4 or GSTA3 or GSTA5 or GSTK1 or GSTM2 or GSTA1 or GSTA2.
- (1S,2R)-naphthalene 1,2-oxide + GSH → (1S)-hydroxy-(2S)-glutathionyl-1,2-dihydronaphthalene + H+ in the cytosol. MAR07013 (EC 2.5.1.18), encoded by MGST1 or GSTO2 or GSTP1 or MGST2 or GSTT2 or GSTM1 or GSTM5 or GSTM3 or MGST3 or GSTO1 or GSTM4 or GSTA4 or GSTA3 or GSTA5 or GSTK1 or GSTM2 or GSTA1 or GSTA2.
- aflatoxin B1-exo-8,9-epoxide + GSH + H+ → aflatoxin B1-exo-8,9-epoxide-GSH in the cytosol. MAR07022 (EC 2.5.1.18), encoded by MGST1 or GSTO2 or GSTP1 or MGST2 or GSTT2 or GSTM1 or GSTM5 or GSTM3 or MGST3 or GSTO1 or GSTM4 or GSTA4 or GSTA3 or GSTA5 or GSTK1 or GSTM2 or GSTA1 or GSTA2.
- GSH + trichloroethene → hydrochloride + S-(1,2-dichlorovinyl)glutathione in the cytosol. MAR07029 (EC 2.5.1.18), encoded by MGST1 or GSTO2 or GSTP1 or MGST2 or GSTT2 or GSTM1 or GSTM5 or GSTM3 or MGST3 or GSTO1 or GSTM4 or GSTA4 or GSTA3 or GSTA5 or GSTK1 or GSTM2 or GSTA1 or GSTA2.
- bromobenzene-3,4-oxide + GSH + H+ → 3,4-dihydro-3-hydroxy-4-S-glutathionyl bromobenzene in the cytosol. MAR07041 (EC 2.5.1.18), encoded by MGST1 or GSTO2 or GSTP1 or MGST2 or GSTT2 or GSTM1 or GSTM5 or GSTM3 or MGST3 or GSTO1 or GSTM4 or GSTA4 or GSTA3 or GSTA5 or GSTK1 or GSTM2 or GSTA1 or GSTA2.
- bromobenzene-2,3-oxide + GSH + H+ → 2,3-dihydro-2-S-glutathionyl-3-hydroxy bromobenzene in the cytosol. MAR07050 (EC 2.5.1.18), encoded by MGST1 or GSTO2 or GSTP1 or MGST2 or GSTT2 or GSTM1 or GSTM5 or GSTM3 or MGST3 or GSTO1 or GSTM4 or GSTA4 or GSTA3 or GSTA5 or GSTK1 or GSTM2 or GSTA1 or GSTA2.
- 1-nitronaphthalene-5,6-oxide + GSH + H+ → 1-nitro-5-hydroxy-6-glutathionyl-5,6-dihydronaphthalene in the cytosol. MAR07079 (EC 2.5.1.18), encoded by MGST1 or GSTO2 or GSTP1 or MGST2 or GSTT2 or GSTM1 or GSTM5 or GSTM3 or MGST3 or GSTO1 or GSTM4 or GSTA4 or GSTA3 or GSTA5 or GSTK1 or GSTM2 or GSTA1 or GSTA2.
- 1-nitronaphthalene-5,6-oxide + GSH + H+ → 1-nitro-5-glutathionyl-6-hydroxy-5,6-dihydronaphthalene in the cytosol. MAR07080 (EC 2.5.1.18), encoded by MGST1 or GSTO2 or GSTP1 or MGST2 or GSTT2 or GSTM1 or GSTM5 or GSTM3 or MGST3 or GSTO1 or GSTM4 or GSTA4 or GSTA3 or GSTA5 or GSTK1 or GSTM2 or GSTA1 or GSTA2.
- 1-nitronaphthalene-7,8-oxide + GSH + H+ → 1-nitro-7-hydroxy-8-glutathionyl-7,8-dihydronaphthalene in the cytosol. MAR07083 (EC 2.5.1.18), encoded by MGST1 or GSTO2 or GSTP1 or MGST2 or GSTT2 or GSTM1 or GSTM5 or GSTM3 or MGST3 or GSTO1 or GSTM4 or GSTA4 or GSTA3 or GSTA5 or GSTK1 or GSTM2 or GSTA1 or GSTA2.
- 1-nitronaphthalene-7,8-oxide + GSH + H+ → 1-nitro-7-glutathionyl-8-hydroxy-7,8-dihydronaphthalene in the cytosol. MAR07084 (EC 2.5.1.18), encoded by MGST1 or GSTO2 or GSTP1 or MGST2 or GSTT2 or GSTM1 or GSTM5 or GSTM3 or MGST3 or GSTO1 or GSTM4 or GSTA4 or GSTA3 or GSTA5 or GSTK1 or GSTM2 or GSTA1 or GSTA2.
- 2,2-dichloroacetaldehyde + GSH + H+ → S-(2,2-dichloro-1-hydroxy)ethyl glutathione in the cytosol. MAR07089 (EC 2.5.1.18), encoded by MGST1 or GSTO2 or GSTP1 or MGST2 or GSTT2 or GSTM1 or GSTM5 or GSTM3 or MGST3 or GSTO1 or GSTM4 or GSTA4 or GSTA3 or GSTA5 or GSTK1 or GSTM2 or GSTA1 or GSTA2.
- 1,1-dichloroethylene epoxide + GSH → 2-(S-glutathionyl)acetyl chloride + hydrochloride in the cytosol. MAR07092 (EC 2.5.1.18), encoded by MGST1 or GSTO2 or GSTP1 or MGST2 or GSTT2 or GSTM1 or GSTM5 or GSTM3 or MGST3 or GSTO1 or GSTM4 or GSTA4 or GSTA3 or GSTA5 or GSTK1 or GSTM2 or GSTA1 or GSTA2.
- 2-(S-glutathionyl)acetyl chloride + GSH → 2-(S-glutathionyl)acetyl glutathione + hydrochloride in the cytosol. MAR07093 (EC 2.5.1.18), encoded by MGST1 or GSTO2 or GSTP1 or MGST2 or GSTT2 or GSTM1 or GSTM5 or GSTM3 or MGST3 or GSTO1 or GSTM4 or GSTA4 or GSTA3 or GSTA5 or GSTK1 or GSTM2 or GSTA1 or GSTA2.
- 2-(S-glutathionyl)acetyl glutathione + H2O → 2-S-glutathionyl acetate + GSH in the cytosol. MAR07095, no gene assigned.
- chloroacetyl chloride + GSH → hydrochloride + S-(2-chloroacetyl)glutathione in the cytosol. MAR07097 (EC 2.5.1.18), encoded by MGST1 or GSTO2 or GSTP1 or MGST2 or GSTT2 or GSTM1 or GSTM5 or GSTM3 or MGST3 or GSTO1 or GSTM4 or GSTA4 or GSTA3 or GSTA5 or GSTK1 or GSTM2 or GSTA1 or GSTA2.
- 2-bromoacetaldehyde + GSH → 2 H+ + hydrobromic acid + S-(formylmethyl)glutathione in the cytosol. MAR07100 (EC 2.5.1.18), encoded by MGST1 or GSTO2 or GSTP1 or MGST2 or GSTT2 or GSTM1 or GSTM5 or GSTM3 or MGST3 or GSTO1 or GSTM4 or GSTA4 or GSTA3 or GSTA5 or GSTK1 or GSTM2 or GSTA1 or GSTA2.
- 3 H+ + S-(formylmethyl)glutathione → S-(2-hydroxyethyl)glutathione in the cytosol. MAR07106, no gene assigned.
- 1,2-dibromoethane + GSH → glutathione episulfonium ion + 2 H+ + 2 hydrobromic acid in the cytosol. MAR07103, encoded by MGST1 or GSTO2 or GSTP1 or MGST2 or GSTT2 or GSTT2B or GSTM1 or GSTM5 or GSTM3 or MGST3 or GSTO1 or GSTM4 or GSTA4 or GSTA3 or GSTA5 or GSTK1 or GSTM2 or GSTA1 or GSTA2.
- glutathione episulfonium ion + H2O → S-(2-hydroxyethyl)glutathione in the cytosol. MAR07104, no gene assigned.
- 2-(S-glutathionyl)acetyl chloride + H2O → 2-S-glutathionyl acetate + chloride + H+ in the cytosol. MAR07094, no gene assigned.
- H2O + hypochlorite ⇌ chloride + H+ + H2O2 in the cytosol. MAR06535 (EC 1.11.1.7), encoded by PRDX6 or EPX or PXDN or PXDNL or LPO. PMID 10753880.
- H+ + NADPH + naphthalene + O2 → (1R,2S)-naphthalene 1,2-oxide + H2O + NADP+ in the cytosol. MAR07001 (EC 1.14.14.1), encoded by CYP3A43 or CYP3A5 or CYP2C18 or CYP1B1 or CYP2C9 or CYP2C8 or CYP1A1 or CYP3A4 or CYP3A7 or CYP2C19 or CYP3A7-CYP3A51P.
- (1R,2S)-naphthalene 1,2-oxide + H2O → 1,2-dihydronaphthalene-1,2-diol in the cytosol. MAR07004 (EC 3.3.2.9), encoded by EPHX1.
- 1,2-dihydronaphthalene-1,2-diol + NADP+ → H+ + NADPH + naphthalene-1,2-diol in the cytosol. MAR07005 (EC 1.3.1.20), encoded by DHDH or AKR1C2 or AKR1C1 or AKR1C3 or AKR1C4.
- naphthalene-1,2-diol → 1,2-naphthoquinone + 2 H+ in the cytosol. MAR07006, no gene assigned.
- 1,2-dihydronaphthalene-1,2-diol + H+ + NADPH + O2 → 1,2-dihydroxy-3,4-epoxy-1,2,3,4-tetrahydronaphthalene + H2O + NADP+ in the cytosol. MAR07007, no gene assigned.
- (1R,2S)-naphthalene 1,2-oxide → 1-naphthol in the cytosol. MAR07008, no gene assigned.
- 1-naphthol + H+ + NADPH + O2 → 1,4-dihydroxynaphthalene + H2O + NADP+ in the cytosol. MAR07009, no gene assigned.
- 1,4-dihydroxynaphthalene → 1,4-naphthoquinone + 2 H+ in the cytosol. MAR07010, no gene assigned.
- (1R,2S)-naphthalene 1,2-oxide → 2-naphthol in the cytosol. MAR07011, no gene assigned.
- 2-naphthol + H+ + NADPH + O2 → H2O + NADP+ + naphthalene-1,2-diol in the cytosol. MAR07012, no gene assigned.
- H+ + NADPH + naphthalene + O2 → (1S,2R)-naphthalene 1,2-oxide + H2O + NADP+ in the cytosol. MAR07002 (EC 1.14.14.1), encoded by CYP3A43 or CYP3A5 or CYP2C18 or CYP1B1 or CYP2C9 or CYP2C8 or CYP1A1 or CYP3A4 or CYP3A7 or CYP2C19 or CYP3A7-CYP3A51P.
- (1S,2R)-naphthalene 1,2-oxide + H2O → 1,2-dihydronaphthalene-1,2-diol in the cytosol. MAR07014 (EC 3.3.2.9), encoded by EPHX1.
- (1S,2R)-naphthalene 1,2-oxide → 1-naphthol in the cytosol. MAR07015, no gene assigned.
- (1S,2R)-naphthalene 1,2-oxide → 2-naphthol in the cytosol. MAR07016, no gene assigned.
- aflatoxin B1 + H+ + NADPH + O2 → aflatoxin Q1 + H2O + NADP+ in the cytosol. MAR07017 (EC 1.14.14.1), encoded by CYP3A43 or CYP3A5 or CYP2C18 or CYP1B1 or CYP2C9 or CYP2C8 or CYP1A1 or CYP3A4 or CYP3A7 or CYP2C19.
- aflatoxin B1 + H+ + NADPH + O2 → aflatoxin M1 + H2O + NADP+ in the cytosol. MAR07018 (EC 1.14.14.1), encoded by CYP1A2.
- aflatoxin M1 + H+ + NADPH + O2 ⇌ aflatoxin M1-8,9-epoxide + H2O + NADP+ in the cytosol. MAR07019 (EC 1.14.14.1), encoded by CYP3A43 or CYP3A5 or CYP2C18 or CYP1B1 or CYP2C9 or CYP2C8 or CYP1A1 or CYP3A4 or CYP3A7 or CYP2C19.
- aflatoxin B1 + H+ + NADPH + O2 → aflatoxin B1-endo-8,9-epoxide + H2O + NADP+ in the cytosol. MAR07020 (EC 1.14.14.1), encoded by CYP1A2.
- aflatoxin B1 + H+ + NADPH + O2 → aflatoxin B1-exo-8,9-epoxide + H2O + NADP+ in the cytosol. MAR07021 (EC 1.14.14.1), encoded by CYP3A43 or CYP3A5 or CYP2C18 or CYP1B1 or CYP2C9 or CYP2C8 or CYP1A1 or CYP3A4 or CYP3A7 or CYP2C19 or CYP3A7-CYP3A51P.
- aflatoxin B1-exo-8,9-epoxide + H2O → aflatoxin B1 diol in the cytosol. MAR07023 (EC 3.3.2.9), encoded by EPHX1.
- aflatoxin B1 diol → aflatoxin B1 dialdehyde + H+ in the cytosol. MAR07024, no gene assigned.
- aflatoxin B1 dialdehyde + 2 H+ → 1,2,3,4-tetrahydro-alpha,7-dihydroxy-beta-(hydroxymethyl)-9-methoxy-3,4-dioxocyclopenta[c][1]benzopyran-6-propanal in the cytosol. MAR07025 (EC 1.1.1.11), encoded by AKR7A2 or AKR7A3.
- 1,2,3,4-tetrahydro-alpha,7-dihydroxy-beta-(hydroxymethyl)-9-methoxy-3,4-dioxocyclopenta[c][1]benzopyran-6-propanal + 3 H+ → 6-[2,3-dihydroxy-1-(hydroxymethyl)propyl]-1,2-dihydro-7-hydroxy-9-methoxy-cyclopenta[c][1]benzopyran-3,4-dione in the cytosol. MAR07026 (EC 1.1.1.11), encoded by AKR7A2 or AKR7A3.
- aflatoxin B1 dialdehyde + 2 H+ → alpha-(1,2-dihydroxyethyl)-1,2,3,4-tetrahydro-7-hydroxy-9-methoxy-3,4-dioxocyclopenta[c][1]benzopyran-6-acetaldehyde in the cytosol. MAR07027 (EC 1.1.1.11), encoded by AKR7A2 or AKR7A3.
- alpha-(1,2-dihydroxyethyl)-1,2,3,4-tetrahydro-7-hydroxy-9-methoxy-3,4-dioxocyclopenta[c][1]benzopyran-6-acetaldehyde + 3 H+ → 6-[2,3-dihydroxy-1-(hydroxymethyl)propyl]-1,2-dihydro-7-hydroxy-9-methoxy-cyclopenta[c][1]benzopyran-3,4-dione in the cytosol. MAR07028 (EC 1.1.1.11), encoded by AKR7A2 or AKR7A3.
- H+ + NADPH + O2 + trichloroethene → H2O + NADP+ + TAG epoxide in the cytosol. MAR07030 (EC 1.14.14.1), encoded by CYP3A43 or CYP3A5 or CYP2C18 or CYP1B1 or CYP2C9 or CYP2C8 or CYP1A1 or CYP3A4 or CYP3A7 or CYP2C19 or CYP3A7-CYP3A51P.
- TAG epoxide → dichloroacetyl chloride in the cytosol. MAR07031, no gene assigned.
- dichloroacetyl chloride + 2 NADPH + O2 → chloride + dichloroacetate + H2O + 2 NADP+ in the cytosol. MAR07032, no gene assigned.
- H+ + NADPH + O2 + trichloroethene → chloral + H2O + NADP+ in the cytosol. MAR07033 (EC 1.14.14.1), encoded by CYP3A43 or CYP3A5 or CYP2C18 or CYP1B1 or CYP2C9 or CYP2C8 or CYP1A1 or CYP3A4 or CYP3A7 or CYP2C19 or CYP3A7-CYP3A51P.
- chloral + H2O → chloral hydrate in the cytosol. MAR07034, no gene assigned.
- chloral hydrate + NAD+ → 2 H+ + NADH + trichloroacetate in the cytosol. MAR07035 (EC 1.2.1.5), encoded by ALDH3B1 or ALDH3A1 or ALDH3B2 or ALDH1A3.
- NADPH + trichloroacetate → chloride + dichloroacetate + NADP+ in the cytosol. MAR07037, no gene assigned.
- chloral hydrate + H+ + NADH → H2O + NAD+ + trichloroethanol in the cytosol. MAR07038 (EC 1.1.1.1), encoded by ADHFE1 or ADH6 or ADH1A or ADH7 or ADH1B or ADH5 or ADH4 or ADH1C.
- H+ + 2 NADPH + 2 O2 + trichloroethanol → 3 H2O + 2 NADP+ + trichloroacetate in the cytosol. MAR07036 (EC 1.14.14.1), encoded by CYP3A43 or CYP3A5 or CYP2C18 or CYP1B1 or CYP2C9 or CYP2C8 or CYP1A1 or CYP3A4 or CYP3A7 or CYP2C19 or CYP3A7-CYP3A51P.
- trichloroethanol + UDP-glucuronate → H+ + trichloroethanol glucuronide + UDP in the cytosol. MAR07039 (EC 2.4.1.17), encoded by UGT2B10 or UGT2A3 or UGT2B28 or UGT3A1 or UGT2B4 or UGT1A6 or UGT3A2 or UGT2B7 or UGT2A1 or UGT2B15 or UGT2B17 or UGT2B11 or UGT1A5 or UGT1A9 or UGT1A1 or UGT1A8 or UGT1A10 or UGT1A3 or UGT1A7 or UGT1A4.
- bromobenzene + H+ + NADPH + O2 → bromobenzene-3,4-oxide + H2O + NADP+ in the cytosol. MAR07040 (EC 1.14.14.1), encoded by CYP3A43 or CYP3A5 or CYP2C18 or CYP1B1 or CYP2C9 or CYP2C8 or CYP1A1 or CYP3A4 or CYP3A7 or CYP2C19 or CYP3A7-CYP3A51P.
- bromobenzene-3,4-oxide + H2O → bromobenzene-3,4-dihydrodiol in the cytosol. MAR07042 (EC 3.3.2.9), encoded by EPHX1.
- bromobenzene-3,4-dihydrodiol → 4-bromocatechol + 2 H+ in the cytosol. MAR07047, no gene assigned.
- 4-bromocatechol → 4-bromo-3,5-cyclohexadiene-1,2-dione + 2 H+ in the cytosol. MAR07046, no gene assigned.
- bromobenzene-3,4-oxide → 4-bromophenol in the cytosol. MAR07043, no gene assigned.
- 4-bromophenol + H+ + NADPH + O2 → 4-bromophenol-2,3-epoxide + H2O + NADP+ in the cytosol. MAR07044 (EC 1.14.14.1), encoded by CYP2E1.
- 4-bromophenol-2,3-epoxide → 4-bromocatechol in the cytosol. MAR07045, no gene assigned.
- bromobenzene + H+ + NADPH + O2 ⇌ bromobenzene-2,3-oxide + H2O + NADP+ in the cytosol. MAR07048 (EC 1.14.14.1), encoded by CYP3A43 or CYP3A5 or CYP2C18 or CYP1B1 or CYP2C9 or CYP2C8 or CYP1A1 or CYP3A4 or CYP3A7 or CYP2C19 or CYP3A7-CYP3A51P.
- 2-bromophenol ⇌ bromobenzene-2,3-oxide in the cytosol. MAR07049, no gene assigned.
- bromobenzene-2,3-oxide + H2O → bromobenzene-2,3-dihydrodiol in the cytosol. MAR07051 (EC 3.3.2.9), encoded by EPHX1.
- 7,12-dimethylbenz[a]anthracene + H+ + NADPH + O2 → 1a,11b-dihydro-4,9-dimethylbenz[a]anthra[3,4-b]oxirene + H2O + NADP+ in the cytosol. MAR07052 (EC 1.14.14.1), encoded by CYP1B1.
- 1a,11b-dihydro-4,9-dimethylbenz[a]anthra[3,4-b]oxirene + H2O → trans-3,4-dihydro-3,4-dihydroxy-7,12-dimethylbenz[a]anthracene in the cytosol. MAR07055 (EC 3.3.2.9), encoded by EPHX1.
- H+ + NADPH + O2 + trans-3,4-dihydro-3,4-dihydroxy-7,12-dimethylbenz[a]anthracene → (1aalpha,2beta,3alpha,11calpha)-1a,2,3,11c-tetrahydro-6,11-dimethylbenzo[6,7]phenanthro[3,4-b]oxirene-2,3-diol + H2O + NADP+ in the cytosol. MAR07056 (EC 1.14.14.1), encoded by CYP3A43 or CYP3A5 or CYP2C18 or CYP1B1 or CYP2C9 or CYP2C8 or CYP1A1 or CYP3A4 or CYP3A7 or CYP2C19 or CYP3A7-CYP3A51P.
- 7,12-dimethylbenz[a]anthracene + H+ + NADPH + O2 → 7-hydroxymethyl-12-methylbenz[a]anthracene + H2O + NADP+ in the cytosol. MAR07053 (EC 1.14.14.1), encoded by CYP3A43 or CYP3A5 or CYP2C18 or CYP1B1 or CYP2C9 or CYP2C8 or CYP1A1 or CYP3A4 or CYP3A7 or CYP2C19.
- 7-hydroxymethyl-12-methylbenz[a]anthracene + PAPS → 7-hydroxymethyl-12-methylbenz[a]anthracene sulfate + PAP in the cytosol. MAR07057 (EC 2.8.2.14), encoded by SULT2A1.
- 7,12-dimethylbenz[a]anthracene + H+ + NADPH + O2 → 7,12-dimethylbenz[a]anthracene 5,6-oxide + H2O + NADP+ in the cytosol. MAR07054 (EC 1.14.14.1), encoded by CYP3A43 or CYP3A5 or CYP2C18 or CYP1B1 or CYP2C9 or CYP2C8 or CYP1A1 or CYP3A4 or CYP3A7 or CYP2C19 or CYP3A7-CYP3A51P.
- 7,12-dimethylbenz[a]anthracene 5,6-oxide + H2O → trans-5,6-dihydro-5,6-dihydroxy-7,12-dimethylbenz[a]anthracene in the cytosol. MAR07058 (EC 3.3.2.9), encoded by EPHX1.
- 4-(n-nitrosomethylamino)-1-(3-pyridyl)-1-butanone + H+ + NADPH → 4-(methylnitrosamino)-1-(3-pyridyl)-1-butanol + NADP+ in the cytosol. MAR07059 (EC 1.1.1.146, 1.1.1.184, 1.3.1.20), encoded by DHDH or HSD11B1 or AKR1C2 or CBR1 or CBR3 or AKR1C1 or AKR1C3 or AKR1C4.
- 4-(methylnitrosamino)-1-(3-pyridyl)-1-butanol + H+ + NADPH + O2 → 1-(methylnitrosoamino)-4-(3-pyridinyl)-1,4-butanediol + H2O + NADP+ in the cytosol. MAR07063, encoded by CYP2A13.
- 1-(methylnitrosoamino)-4-(3-pyridinyl)-1,4-butanediol → 5-(3-pyridyl)-2-hydroxytetrahydrofuran + N-nitrosomethanamine in the cytosol. MAR07073, no gene assigned.
- 5-(3-pyridyl)-2-hydroxytetrahydrofuran + NADPH + O2 → gamma-hydroxy-3-pyridinebutanoate + H2O + NADP+ in the cytosol. MAR07074, no gene assigned.
- 4-(methylnitrosamino)-1-(3-pyridyl)-1-butanol + H+ + NADPH + O2 → alpha-[3-[(hydroxymethyl)nitrosoamino]propyl]-3-pyridinemethanol + H2O + NADP+ in the cytosol. MAR07064, encoded by CYP2A13.
- alpha-[3-[(hydroxymethyl)nitrosoamino]propyl]-3-pyridinemethanol → alpha-[3-(nitrosoamino)propyl]-3-pyridinemethanol + formaldehyde in the cytosol. MAR07077, no gene assigned.
- alpha-[3-(nitrosoamino)propyl]-3-pyridinemethanol → 1-(3-pyridinyl)-1,4-butanediol + nitrogen in the cytosol. MAR07075, no gene assigned.
- 1-(3-pyridinyl)-1,4-butanediol + NADPH + O2 → gamma-hydroxy-3-pyridinebutanoate + 2 H+ + H2O + NADP+ in the cytosol. MAR07076, no gene assigned.
- 4-(methylnitrosamino)-1-(3-pyridyl)-1-butanol + UDP-glucuronate → 4-(methylnitrosamino)-1-(3-pyridyl)-1-butanol glucuronide + UDP in the cytosol. MAR07065 (EC 2.4.1.17), encoded by UGT2B10 or UGT2A3 or UGT2B28 or UGT3A1 or UGT2B4 or UGT1A6 or UGT3A2 or UGT2B7 or UGT2A1 or UGT2B15 or UGT2B17 or UGT2B11 or UGT1A5 or UGT1A9 or UGT1A1 or UGT1A8 or UGT1A10 or UGT1A3 or UGT1A7 or UGT1A4.
- 4-(methylnitrosamino)-1-(3-pyridyl)-1-butanol + UDP-glucuronate → NNAL-N-glucuronide + UDP in the cytosol. MAR07066 (EC 2.4.1.17), encoded by UGT2B10 or UGT2A3 or UGT2B28 or UGT3A1 or UGT2B4 or UGT1A6 or UGT3A2 or UGT2B7 or UGT2A1 or UGT2B15 or UGT2B17 or UGT2B11 or UGT1A5 or UGT1A9 or UGT1A1 or UGT1A8 or UGT1A10 or UGT1A3 or UGT1A7 or UGT1A4.
- 4-(methylnitrosamino)-1-(3-pyridyl)-1-butanol + H+ + NADPH + O2 → 4-(methylnitrosamino)-1-(3-pyridyl-N-oxide)-1-butanol + H2O + NADP+ in the cytosol. MAR07067, no gene assigned.
- 4-(n-nitrosomethylamino)-1-(3-pyridyl)-1-butanone + H+ + NADPH + O2 → 4-[(hydroxymethyl)nitrosoamino]-1-(3-pyridinyl)-1-butanone + H2O + NADP+ in the cytosol. MAR07060 (EC 1.14.14.1), encoded by CYP3A43 or CYP3A5 or CYP2C18 or CYP1B1 or CYP2C9 or CYP2C8 or CYP1A1 or CYP3A4 or CYP3A7 or CYP2C19 or CYP3A7-CYP3A51P.
- 4-[(hydroxymethyl)nitrosoamino]-1-(3-pyridinyl)-1-butanone → 4-(nitrosoamino)-1-(3-pyridinyl)-1-butanone + formaldehyde in the cytosol. MAR07068, no gene assigned.
- 4-(nitrosoamino)-1-(3-pyridinyl)-1-butanone → 4-hydroxy-1-(3-pyridinyl)-1-butanone + nitrogen in the cytosol. MAR07069, no gene assigned.
- 4-hydroxy-1-(3-pyridinyl)-1-butanone + NADPH + O2 → 3-succinoylpyridine + H+ + H2O + NADP+ in the cytosol. MAR07070, no gene assigned.
- 4-(n-nitrosomethylamino)-1-(3-pyridyl)-1-butanone + H+ + NADPH + O2 → 4-hydroxy-4-(methylnitrosoamino)-1-(3-pyridinyl)-1-butanone + H2O + NADP+ in the cytosol. MAR07061 (EC 1.14.14.1), encoded by CYP2D6 or CYP2E1 or CYP2A13 or CYP2A7 or CYP2A6.
- 4-hydroxy-4-(methylnitrosoamino)-1-(3-pyridinyl)-1-butanone → 4-oxo-1-(3-pyridyl)-1-butanone + N-nitrosomethanamine in the cytosol. MAR07071, no gene assigned.
- 4-oxo-1-(3-pyridyl)-1-butanone + H+ + NADPH + O2 → 3-succinoylpyridine + H2O + NADP+ in the cytosol. MAR07072, no gene assigned.
- 4-(n-nitrosomethylamino)-1-(3-pyridyl)-1-butanone + H+ + NADPH + O2 → 4-(methylnitrosamino)-1-(1-oxido-3-pyridinyl)-1-butanone + H2O + NADP+ in the cytosol. MAR07062, no gene assigned.
- 1-nitronaphthalene + 2 H+ + NADPH + O2 → 1-nitronaphthalene-5,6-oxide + H2O + NADP+ in the cytosol. MAR07078 (EC 1.14.14.1), encoded by CYP3A43 or CYP3A5 or CYP2C18 or CYP1B1 or CYP2C9 or CYP2C8 or CYP1A1 or CYP3A4 or CYP3A7 or CYP2C19 or CYP3A7-CYP3A51P.
- 1-nitronaphthalene-5,6-oxide + H2O → 1-nitro-5,6-dihydroxy-dihydronaphthalene in the cytosol. MAR07081 (EC 3.3.2.9), encoded by EPHX1.
- 1-nitronaphthalene + 2 H+ + NADPH + O2 → 1-nitronaphthalene-7,8-oxide + H2O + NADP+ in the cytosol. MAR07082 (EC 1.14.14.1), encoded by CYP3A43 or CYP3A5 or CYP2C18 or CYP1B1 or CYP2C9 or CYP2C8 or CYP1A1 or CYP3A4 or CYP3A7 or CYP2C19 or CYP3A7-CYP3A51P.
- 1-nitronaphthalene + 3 H+ → 1-nitrosonaphthalene + H2O in the cytosol. MAR07085, no gene assigned.
- 1-nitrosonaphthalene + 2 H+ → N-hydroxy-1-aminonaphthalene in the cytosol. MAR07086, no gene assigned.
- 2 H+ + N-hydroxy-1-aminonaphthalene → 1-naphthylamine + H2O in the cytosol. MAR07087, no gene assigned.
- 1,1-dichloroethylene + H+ + NADPH + O2 → 2,2-dichloroacetaldehyde + H2O + NADP+ in the cytosol. MAR07088 (EC 1.14.14.1), encoded by CYP3A43 or CYP3A5 or CYP2C18 or CYP1B1 or CYP2C9 or CYP2C8 or CYP1A1 or CYP3A4 or CYP3A7 or CYP2C19 or CYP3A7-CYP3A51P.
- 2,2-dichloroacetaldehyde + H2O → 2,2-dichloro-1,1-ethanediol in the cytosol. MAR07090, no gene assigned.
- 1,1-dichloroethylene + H+ + NADPH + O2 → 1,1-dichloroethylene epoxide + H2O + NADP+ in the cytosol. MAR07091 (EC 1.14.14.1), encoded by CYP3A43 or CYP3A5 or CYP2C18 or CYP1B1 or CYP2C9 or CYP2C8 or CYP1A1 or CYP3A4 or CYP3A7 or CYP2C19 or CYP3A7-CYP3A51P.
- 1,1-dichloroethylene + H+ + NADPH + O2 → chloroacetyl chloride + H2O + NADP+ in the cytosol. MAR07096 (EC 1.14.14.1), encoded by CYP3A43 or CYP3A5 or CYP2C18 or CYP1B1 or CYP2C9 or CYP2C8 or CYP1A1 or CYP3A4 or CYP3A7 or CYP2C19 or CYP3A7-CYP3A51P.
- chloroacetyl chloride + H2O → chloride + chloroacetic acid + 2 H+ in the cytosol. MAR07098, no gene assigned.
- 1,2-dibromoethane + NADPH + O2 → 2-bromoacetaldehyde + H2O + hydrobromic acid + NADP+ in the cytosol. MAR07099 (EC 1.14.14.1), encoded by CYP2E1.
- PAPS + PNP → 4-nitrophenyl-sulfate + H+ + PAP in the cytosol. MAR07688 (EC 2.8.2.1), encoded by SULT1A1 or SULT1A2 or SULT1A4 or SULT1A3.
- debrisoquin + H+ + NADPH + O2 → 4-hydroxy-debrisoquine + H2O + NADP+ in the cytosol. MAR08032 (EC 1.14.13.-), encoded by CYP2C9 or CYP2C19.
- H+ + NADPH + O2 + PNP → 4-nitrocatechol + H2O + NADP+ in the cytosol. MAR08034 (EC 1.14.13.-), encoded by CYP2E1.
- H+ + lauric acid + NADPH + O2 → 12-hydroxydodecanoic acid + H2O + NADP+ in the cytosol. MAR08036 (EC 1.14.15.3), encoded by CYP4A22 or CYP4A11.
- H+ + myristic acid + NADPH + O2 → 14-hydroxytetradecanoic acid + H2O + NADP+ in the cytosol. MAR08037 (EC 1.14.15.3), encoded by CYP4A22 or CYP4A11.
- H+ + NADPH + O2 + palmitate → 16-hydroxyhexadecanoic acid + H2O + NADP+ in the cytosol. MAR08038 (EC 1.14.15.3), encoded by CYP4A22 or CYP4A11.
- coumarin + H+ + NADPH + O2 → H2O + NADP+ + umbelliferone in the cytosol. MAR08040 (EC 1.14.14.1), encoded by CYP2A13 or CYP2A7 or CYP2A6.
- antipyrine + H+ + NADPH + 0.5 O2 → edaravone + methanol + NADP+ in the cytosol. MAR08043 (EC 1.14.14.1), encoded by CYP2C18.
- H+ + NADPH + O2 + omeprazole → 5-hydroxy-omeprazole + H2O + NADP+ in the cytosol. MAR08046 (EC 1.14.13.-), encoded by CYP2C19.
- H+ + NADPH + O2 + paclitaxel → 6-hydroxypaclitaxel + H2O + NADP+ in the cytosol. MAR08049 (EC 1.14.14.1), encoded by CYP2C8.
- H+ + NADPH + O2 + tolbutamide → 4-hydroxy-tolbutamide + H2O + NADP+ in the cytosol. MAR08052 (EC 1.14.13.-), encoded by CYP2C9.
- H+ + NADPH + nifedipine + O2 → H2O + hydroxy-nifedipine + NADP+ in the cytosol. MAR08055 (EC 1.14.13.32), encoded by CYP3A4.
- ebastine + H+ + NADPH + O2 → H2O + hydroxylated-ebastine + NADP+ in the endoplasmic reticulum. MAR08059 (EC 1.14.14.1), encoded by CYP4F12.
- H+ + limonene + NADPH + O2 → (-)-trans-carveol + H2O + NADP+ in the cytosol. MAR08596 (EC 1.14.13.80), encoded by CYP2C9 or CYP2C19.
- H+ + limonene + NADPH + O2 → H2O + NADP+ + perillyl alcohol in the cytosol. MAR08598, encoded by CYP2C9 or CYP2C19.
- (+)-alpha-pinene + H+ + NADPH + O2 → alpha-pinene-oxide + H2O + NADP+ in the cytosol. MAR08601, encoded by CYP2C9 or CYP2C19.
- H+ + hypochlorite + nitrite ⇌ H2O + nitryl-chloride in the cytosol. MAR06536 (EC 1.11.1.7), encoded by PRDX6 or EPX or PXDN or PXDNL or LPO. PMID 9450756.
- 4-nitrophenyl-phosphate + H2O → Pi + PNP in the extracellular. MAR09569 (EC 3.1.3.1, 3.1.3.2, 3.1.3.41), encoded by ALDH3B1 or ACP3 or ACP5 or ACP2 or ACP4 or ACP1 or PXYLP1 or ALPL or ACP6 or ALPP or ALPG or ALPI or ALDH1A3. PMID 11797369, 1730777, 388794.
- benzo[a]pyrene + H+ + NADPH + O2 → H2O + NADP+ + Benzo[A]Pyrene-2,3-Oxide in the cytosol. Unspecific Monooxygenase (EC 1.14.14.1), no gene assigned.
- H2O + Benzo[A]Pyrene-2,3-Oxide → Benzo[A]Pyrene-2,3-Diol in the cytosol. Microsomal Epoxide Hydrolase (EC 3.3.2.9), encoded by EPHX2.
- H+ + NADPH + O2 + benzo[a]pyrene → H2O + NADP+ + Benzo[A]Pyrene-2,3-Oxide in the endoplasmic reticulum. Unspecific Monooxygenase (EC 1.14.14.1), encoded by CYP3A43 or CYP2D6 or CYP3A5 or CYP2C18 or CYP2E1 or CYP2J2 or CYP19A1 or CYP1B1 or CYP2C9 or CYP2C8 or CYP1A1 or CYP1A2 or CYP4B1 or CYP3A4 or CYP3A7 or CYP2S1 or CYP4F11 or CYP4Z1 or CYP4F12 or CYP4X1 or CYP4F8 or CYP2B6 or CYP2F1 or CYP2A13 or CYP2A7 or CYP2A6.
- H2O + Benzo[A]Pyrene-2,3-Oxide → Benzo[A]Pyrene-2,3-Diol in the endoplasmic reticulum. Microsomal Epoxide Hydrolase (EC 3.3.2.9), encoded by EPHX1.
- H2O + Benzo[A]Pyrene-2,3-Oxide → Benzo[A]Pyrene-2,3-Diol in the peroxisome. Microsomal Epoxide Hydrolase (EC 3.3.2.9), encoded by EPHX2.
- H2O + benzo[a]pyrene-4,5-oxide → 2 H+ + Benzo[A]Pyrene-4,5-Diol in the endoplasmic reticulum. Microsomal Epoxide Hydrolase (EC 3.3.2.9), encoded by EPHX1.
- H2O + benzo[a]pyrene-4,5-oxide → 2 H+ + Benzo[A]Pyrene-4,5-Diol in the peroxisome. Microsomal Epoxide Hydrolase (EC 3.3.2.9), encoded by EPHX2.
- H2O + benzo[a]pyrene-9,10-oxide → 2 H+ + Benzo[A]Pyrene-9,10-Diol in the endoplasmic reticulum. Microsomal Epoxide Hydrolase (EC 3.3.2.9), encoded by EPHX1.
- H2O + benzo[a]pyrene-9,10-oxide → 2 H+ + Benzo[A]Pyrene-9,10-Diol in the peroxisome. Microsomal Epoxide Hydrolase (EC 3.3.2.9), encoded by EPHX2.
- 7,12-dimethylbenz[a]anthracene + H+ + NADPH + O2 → H2O + NADP+ + 7,12-Dimethylbenz[A]Anthracene-3,4-Oxide in the cytosol. Unspecific Monooxygenase (EC 1.14.14.1), no gene assigned.
- H2O + 7,12-Dimethylbenz[A]Anthracene-3,4-Oxide → 7,12-Dimethylbenz[A]Anthracene-3,4-Diol in the cytosol. Microsomal Epoxide Hydrolase (EC 3.3.2.9), encoded by EPHX2.
- H+ + NADPH + O2 + 7,12-Dimethylbenz[A]Anthracene-3,4-Diol → H2O + NADP+ + 7,12-Dimethylbenz[A]Anthracene-3,4-Diol-1,2-Epoxide in the cytosol. Unspecific Monooxygenase (EC 1.14.14.1), no gene assigned.
- H+ + NADPH + O2 + 7,12-dimethylbenz[a]anthracene → H2O + NADP+ + 7,12-Dimethylbenz[A]Anthracene-3,4-Oxide in the endoplasmic reticulum. Unspecific Monooxygenase (EC 1.14.14.1), encoded by CYP3A43 or CYP2D6 or CYP3A5 or CYP2C18 or CYP2E1 or CYP2J2 or CYP19A1 or CYP1B1 or CYP2C9 or CYP2C8 or CYP1A1 or CYP1A2 or CYP4B1 or CYP3A4 or CYP3A7 or CYP2S1 or CYP4F11 or CYP4Z1 or CYP4F12 or CYP4X1 or CYP4F8 or CYP2B6 or CYP2F1 or CYP2A13 or CYP2A7 or CYP2A6.
- H2O + 7,12-Dimethylbenz[A]Anthracene-3,4-Oxide → 7,12-Dimethylbenz[A]Anthracene-3,4-Diol in the endoplasmic reticulum. Microsomal Epoxide Hydrolase (EC 3.3.2.9), encoded by EPHX1.
- H+ + NADPH + O2 + 7,12-Dimethylbenz[A]Anthracene-3,4-Diol → H2O + NADP+ + 7,12-Dimethylbenz[A]Anthracene-3,4-Diol-1,2-Epoxide in the endoplasmic reticulum. Unspecific Monooxygenase (EC 1.14.14.1), encoded by CYP3A43 or CYP2D6 or CYP3A5 or CYP2C18 or CYP2E1 or CYP2J2 or CYP19A1 or CYP1B1 or CYP2C9 or CYP2C8 or CYP1A1 or CYP1A2 or CYP4B1 or CYP3A4 or CYP3A7 or CYP2S1 or CYP4F11 or CYP4Z1 or CYP4F12 or CYP4X1 or CYP4F8 or CYP2B6 or CYP2F1 or CYP2A13 or CYP2A7 or CYP2A6.
- H2O + 7,12-Dimethylbenz[A]Anthracene-3,4-Oxide → 7,12-Dimethylbenz[A]Anthracene-3,4-Diol in the peroxisome. Microsomal Epoxide Hydrolase (EC 3.3.2.9), encoded by EPHX2.
- H+ + NADPH + O2 + Dibenzo[A,L]Pyrene → H2O + NADP+ + Dibenzo[A,L]Pyrene-11,12-Epoxide in the cytosol. Unspecific Monooxygenase (EC 1.14.14.1), no gene assigned.
- H2O + Dibenzo[A,L]Pyrene-11,12-Epoxide → Dibenzo[A,L]Pyrene-11,12-Diol in the cytosol. Microsomal Epoxide Hydrolase (EC 3.3.2.9), encoded by EPHX2.
- NADPH + O2 + Dibenzo[A,L]Pyrene-11,12-Diol → H+ + H2O + NADP+ + Dibenzo[A,L]Pyrene-11,12-Diol-13,14-Epoxide in the cytosol. Unspecific Monooxygenase (EC 1.14.14.1), no gene assigned.
- H+ + NADPH + O2 + Dibenzo[A,L]Pyrene → H2O + NADP+ + Dibenzo[A,L]Pyrene-11,12-Epoxide in the endoplasmic reticulum. Unspecific Monooxygenase (EC 1.14.14.1), encoded by CYP3A43 or CYP2D6 or CYP3A5 or CYP2C18 or CYP2E1 or CYP2J2 or CYP19A1 or CYP1B1 or CYP2C9 or CYP2C8 or CYP1A1 or CYP1A2 or CYP4B1 or CYP3A4 or CYP3A7 or CYP2S1 or CYP4F11 or CYP4Z1 or CYP4F12 or CYP4X1 or CYP4F8 or CYP2B6 or CYP2F1 or CYP2A13 or CYP2A7 or CYP2A6.
- H2O + Dibenzo[A,L]Pyrene-11,12-Epoxide → Dibenzo[A,L]Pyrene-11,12-Diol in the endoplasmic reticulum. Microsomal Epoxide Hydrolase (EC 3.3.2.9), encoded by EPHX1.
- NADPH + O2 + Dibenzo[A,L]Pyrene-11,12-Diol → H+ + H2O + NADP+ + Dibenzo[A,L]Pyrene-11,12-Diol-13,14-Epoxide in the endoplasmic reticulum. Unspecific Monooxygenase (EC 1.14.14.1), encoded by CYP3A43 or CYP2D6 or CYP3A5 or CYP2C18 or CYP2E1 or CYP2J2 or CYP19A1 or CYP1B1 or CYP2C9 or CYP2C8 or CYP1A1 or CYP1A2 or CYP4B1 or CYP3A4 or CYP3A7 or CYP2S1 or CYP4F11 or CYP4Z1 or CYP4F12 or CYP4X1 or CYP4F8 or CYP2B6 or CYP2F1 or CYP2A13 or CYP2A7 or CYP2A6.
- H2O + Dibenzo[A,L]Pyrene-11,12-Epoxide → Dibenzo[A,L]Pyrene-11,12-Diol in the peroxisome. Microsomal Epoxide Hydrolase (EC 3.3.2.9), encoded by EPHX2.
Boundary reactions, extracellular, both ways: lovastatin-hydroxyacid form; pitavastatin-M13.

Genes: CYP3A43, CYP3A5, CYP2C18, CYP1B1, CYP2C9, CYP2C8, CYP1A1, CYP3A4, CYP3A7, CYP2C19, CYP3A7-CYP3A51P, MGST1, GSTO2, GSTP1, MGST2, GSTT2, GSTM1, GSTM5, GSTM3, MGST3, GSTO1, GSTM4, GSTA4, GSTA3, GSTA5, GSTK1, GSTM2, GSTA1, GSTA2, EPHX1, DHDH, AKR1C2, AKR1C1, AKR1C3, AKR1C4, CYP1A2, AKR7A2, AKR7A3, ALDH3B1, ALDH3A1, ALDH3B2, ALDH1A3, ADHFE1, ADH6, ADH1A, ADH7, ADH1B, ADH5, ADH4, ADH1C, UGT2B10, UGT2A3, UGT2B28, UGT3A1, UGT2B4, UGT1A6, UGT3A2, UGT2B7, UGT2A1, UGT2B15, UGT2B17, UGT2B11, UGT1A5, UGT1A9, UGT1A1, UGT1A8, UGT1A10, UGT1A3, UGT1A7, UGT1A4, CYP2E1, SULT2A1, HSD11B1, CBR1, CBR3, CYP2D6, CYP2A13, CYP2A7, CYP2A6, GSTT2B, SULT1A1, SULT1A2, SULT1A4, SULT1A3, CYP4A22, CYP4A11, CYP4F12, PRDX6, EPX, PXDN, PXDNL, LPO, ACP3, ACP5, ACP2, ACP4, ACP1, PXYLP1, ALPL, ACP6, ALPP, ALPG, ALPI, CYP2J2, CYP19A1, CYP4B1, CYP2S1, CYP4F11, CYP4Z1, CYP4X1, CYP4F8, CYP2B6, CYP2F1, EPHX2

Subsystem: Xenobiotics metabolism